One subsystem of 386585.154 (emmamglass/ProbioticsAndWomensHealth), a genome-scale metabolic model of Escherichia coli O157:H7 str. Sakai: 20 reactions and 14 genes.
The model file names no subsystems; reactions are grouped by the subsystem or pathway that their identifiers have in BiGG, VMH, KEGG or MetaCyc, so a group may be only a fragment of its pathway.
Gene identifiers with a prefix, such as eco:b1635, appear to be sequence matches in KEGG and can belong to other species.

1. glutathione-S-transferase, EC 2.5.1.18
   2,3-Epoxyaflatoxin B1 + GSH <=> Aflatoxin B1exo-8,9-epoxide-GSH  (cytosol)
   Genes: eco:b1635 or noh:G5V57_32405 or noe:CLI64_17800 or sjp:SJA_C1-19860 or zpa:C3497_00910 or eco:b0838 or mme:Marme_2978 or ece:Z3563

2. 1,1-Dichloroethylene-Epoxide:Glutathione S-(Chloroepoxyethyl)Transferase [2-(S-Glutathionyl)Acetyl-Chloride-Forming], EC 2.5.1.18
   2,2-Dichlorooxirane + GSH <=> 2-(S-Glutathionyl)acetyl chloride + Cl- + H+  (cytosol)
   Genes: eco:b1635 or noh:G5V57_32405 or noe:CLI64_17800 or sjp:SJA_C1-19860 or zpa:C3497_00910 or eco:b0838 or mme:Marme_2978 or ece:Z3563

3. Trichloroethene:Glutathione S-(1,2-Dichlorovinyl)Transferase, EC 2.5.1.18
   TCE + GSH <=> DCVG + H+ + Cl-  (cytosol)
   Genes: eco:b1635 or noh:G5V57_32405 or noe:CLI64_17800 or sjp:SJA_C1-19860 or zpa:C3497_00910 or eco:b0838 or mme:Marme_2978 or ece:Z3563

4. 2-(S-Glutathionyl)Acetyl-Chloride:Glutathione 2-(S-Glutathionyl)Acetyltransferase, EC 2.5.1.18
   GSH + 2-(S-Glutathionyl)acetyl chloride <=> 2-(S-Glutathionyl)acetyl glutathione + H+ + Cl-  (cytosol)
   Genes: eco:b1635 or noh:G5V57_32405 or noe:CLI64_17800 or sjp:SJA_C1-19860 or zpa:C3497_00910 or eco:b0838 or mme:Marme_2978 or ece:Z3563

5. Chloroacetyl-Chloride:Glutathione S-Chloroacetyltransferase, EC 2.5.1.18
   Chloroacetyl chloride + GSH <=> S-(2-Chloroacetyl)glutathione + H+ + Cl-  (cytosol)
   Genes: eco:b1635 or noh:G5V57_32405 or noe:CLI64_17800 or sjp:SJA_C1-19860 or zpa:C3497_00910 or eco:b0838 or mme:Marme_2978 or ece:Z3563

6. 1-Nitro-5-Hydroxy-6-Glutathionyl-5,6-Dihydronaphthalene Glutathione-Lyase (Epoxide-Forming), EC 2.5.1.18
   1-Nitronaphthalene-5,6-oxide + GSH <=> 1-Nitro-5-hydroxy-6-glutathionyl-5,6-dihydronaphthalene  (cytosol)
   Genes: eco:b1635 or noh:G5V57_32405 or noe:CLI64_17800 or sjp:SJA_C1-19860 or zpa:C3497_00910 or eco:b0838 or mme:Marme_2978 or ece:Z3563

7. 1-Nitro-7-Hydroxy-8-Glutathionyl-7,8-Dihydronaphthalene Glutathione-Lyase (Epoxide-Forming), EC 2.5.1.18
   1-Nitronaphthalene-7,8-oxide + GSH <=> 1-Nitro-7-hydroxy-8-glutathionyl-7,8-dihydronaphthalene  (cytosol)
   Genes: eco:b1635 or noh:G5V57_32405 or noe:CLI64_17800 or sjp:SJA_C1-19860 or zpa:C3497_00910 or eco:b0838 or mme:Marme_2978 or ece:Z3563

8. 2,3-Dihydro-2-S-Glutathionyl-3-Hydroxy Bromobenzene Glutathione-Lyase (Epoxide-Forming), EC 2.5.1.18
   Bromobenzene-2,3-oxide + GSH <=> 2,3-Dihydro-2-S-glutathionyl-3-hydroxy bromobenzene  (cytosol)
   Genes: eco:b1635 or noh:G5V57_32405 or noe:CLI64_17800 or sjp:SJA_C1-19860 or zpa:C3497_00910 or eco:b0838 or mme:Marme_2978 or ece:Z3563

9. 7,8-dihydro-7-hydroxy-8-S-glutathionyl-benzo[a]pyrene hydrolase, EC 2.5.1.18
   Benzo[a]pyrene-cis-7,8-dihydrodiol + GSH <=> 7,8-Dihydro-7-hydroxy-8-S-glutathionyl-benzo[a]pyrene + H2O  (cytosol)
   Genes: eco:b1635 or noh:G5V57_32405 or noe:CLI64_17800 or sjp:SJA_C1-19860 or zpa:C3497_00910 or eco:b0838 or mme:Marme_2978 or ece:Z3563

10. (1S)-Hydroxy-(2S)-Glutathionyl-1,2-Dihydronaphthalene Glutathione-Lyase (Epoxide-Forming), EC 2.5.1.18
   (1S,2R)-Naphthalene epoxide + GSH <=> (1S)-Hydroxy-(2S)-glutathionyl-1,2-dihydronaphthalene  (cytosol)
   Genes: eco:b1635 or noh:G5V57_32405 or noe:CLI64_17800 or sjp:SJA_C1-19860 or zpa:C3497_00910 or eco:b0838 or mme:Marme_2978 or ece:Z3563

11. S-(2,2-Dichloro-1-Hydroxy)Ethyl-Glutathione 2,2-Dichloroacetaldehyde-Lyase (Glutathione-Forming), EC 2.5.1.18
   2,2-Dichloroacetaldehyde + GSH <=> S-(2,2-Dichloro-1-hydroxy)ethyl glutathione  (cytosol)
   Genes: eco:b1635 or noh:G5V57_32405 or noe:CLI64_17800 or sjp:SJA_C1-19860 or zpa:C3497_00910 or eco:b0838 or mme:Marme_2978 or ece:Z3563

12. 4,5-Dihydro-4-Hydroxy-5-S-Glutathionyl-Benzo[A]Pyrene Glutathione-Lyase (Epoxide-Forming), EC 2.5.1.18
   Benzo[a]pyrene-4,5-oxide + GSH <=> 4,5-Dihydro-4-hydroxy-5-S-glutathionyl-benzo[a]pyrene  (cytosol)
   Genes: eco:b1635 or noh:G5V57_32405 or noe:CLI64_17800 or sjp:SJA_C1-19860 or zpa:C3497_00910 or eco:b0838 or mme:Marme_2978 or ece:Z3563

13. 2-Bromoacetaldehyde:Glutathione S-(Formylmethyl)Transferase, EC 2.5.1.18
   2-Bromoacetaldehyde + GSH <=> HBr + S-(Formylmethyl)glutathione + H+  (cytosol)
   Genes: eco:b1635 or noh:G5V57_32405 or noe:CLI64_17800 or sjp:SJA_C1-19860 or zpa:C3497_00910 or eco:b0838 or mme:Marme_2978 or ece:Z3563

14. 1,2-Dibromoethane:Glutathione Ethylenetransferase, EC 2.5.1.18
   1,2-Dibromoethane + GSH <=> Glutathione episulfonium ion + H+ + 2 HBr  (cytosol)
   Genes: eco:b1635 or noh:G5V57_32405 or noe:CLI64_17800 or sjp:SJA_C1-19860 or zpa:C3497_00910 or eco:b0838 or mme:Marme_2978 or ece:Z3563

15. (1R)-Glutathionyl-(2R)-Hydroxy-1,2-Dihydronaphthalene Glutathione-Lyase (Epoxide-Forming), EC 2.5.1.18
   GSH + (1S,2R)-Naphthalene epoxide <=> (1R)-Glutathionyl-(2R)-hydroxy-1,2-dihydronaphthalene  (cytosol)
   Genes: eco:b1635 or noh:G5V57_32405 or noe:CLI64_17800 or sjp:SJA_C1-19860 or zpa:C3497_00910 or eco:b0838 or mme:Marme_2978 or ece:Z3563

16. 3,4-Dihydro-3-Hydroxy-4-S-Glutathionyl Bromobenzene Glutathione-Lyase (Epoxide-Forming), EC 2.5.1.18
   Bromobenzene-3,4-oxide + GSH <=> 3,4-Dihydro-3-hydroxy-4-S-glutathionyl bromobenzene  (cytosol)
   Genes: eco:b1635 or noh:G5V57_32405 or noe:CLI64_17800 or sjp:SJA_C1-19860 or zpa:C3497_00910 or eco:b0838 or mme:Marme_2978 or ece:Z3563

17. 1-Nitro-5-Glutathionyl-6-Hydroxy-5,6-Dihydronaphthalene Glutathione-Lyase (Epoxide-Forming), EC 2.5.1.18
   GSH + 1-Nitronaphthalene-5,6-oxide <=> 1-Nitro-5-glutathionyl-6-hydroxy-5,6-dihydronaphthalene  (cytosol)
   Genes: eco:b1635 or noh:G5V57_32405 or noe:CLI64_17800 or sjp:SJA_C1-19860 or zpa:C3497_00910 or eco:b0838 or mme:Marme_2978 or ece:Z3563

18. (1R)-Hydroxy-(2R)-Glutathionyl-1,2-Dihydronaphthalene Glutathione-Lyase (Epoxide-Forming), EC 2.5.1.18
   (1R,2S)-Naphthalene epoxide + GSH <=> (1R)-Hydroxy-(2R)-glutathionyl-1,2-dihydronaphthalene  (cytosol)
   Genes: eco:b1635 or noh:G5V57_32405 or noe:CLI64_17800 or sjp:SJA_C1-19860 or zpa:C3497_00910 or eco:b0838 or mme:Marme_2978 or ece:Z3563

19. 1-Nitro-7-Glutathionyl-8-Hydroxy-7,8-Dihydronaphthalene Glutathione-Lyase (Epoxide-Forming), EC 2.5.1.18
   GSH + 1-Nitronaphthalene-7,8-oxide <=> 1-Nitro-7-glutathionyl-8-hydroxy-7,8-dihydronaphthalene  (cytosol)
   Genes: eco:b1635 or noh:G5V57_32405 or noe:CLI64_17800 or sjp:SJA_C1-19860 or zpa:C3497_00910 or eco:b0838 or mme:Marme_2978 or ece:Z3563

20. Trichloroethanol:NAD+ oxidoreductase, EC 1.1.1.1
   Chloral hydrate + NADH + H+ <=> Trichloroethanol + H2O + NAD  (cytosol)
   Genes: pnl:PNK_1829 or ece:Z0456 or ecs:ECs2082 or hya:HY04AAS1_1631 or msl:Msil_1821 or trb:HB776_05105

Subsystem: Metabolism of xenobiotics by cytochrome P450